One subsystem of Generic genome-scale metabolic model of Homo sapiens (QuantitativeBiology/ai-hackathon-humangem), a genome-scale metabolic model of Homo sapiens: 25 reactions and 60 genes.

reaction | equation | compartment | EC | gene rule | PMID
D-Glucosyl-N-acylsphingosine glucohydrolase | glucosylceramide pool + H2O -> ceramide pool + glucose | lysosome | 3.2.1.45 | GBA1 or SAPCD1 | -
3beta-Hydroxyandrost-5-en-17-one 3-sulfate sulfohydrolase | dehydroepiandrosterone sulfate + H2O -> dehydroepiandrosterone + H+ + sulfate | cytosol | 3.1.6.2 | STS | -
Sphingomyelin cholinephosphohydrolase | H2O + SM pool -> ceramide pool + H+ + phosphocholine | lysosome | 3.1.4.12 | SMPD3 or SMPD2 or SMPD4 or SMPD1 or ENPP7 | -
beta-N-acetylhexosaminidase (globoside) | globoside + H2O -> globotriaosylceramide + N-acetylgalactosamine | lysosome | 3.2.1.52 | HEXB or HEXD or HEXA | -
alpha-galactosidase (globotriaosylceramide) | globotriaosylceramide + H2O -> galactose + LacCer pool | lysosome | 3.2.1.22 | GLA and PSAP | 8804427, 10838196
beta-galactosidase (GM1) | GM1 + H2O -> galactose + GM2 | lysosome | 3.2.1.23 | LCT and GLB1L and GLB1 and TMPPE | - Closed in the default model.
GM2 ganglioside activator (GM2) | GM2 + GM2A -> GM2A-GM2 | lysosome | - | GM2A | -
beta-N-acetylhexosaminidase (GM2A-GM2) | GM2A-GM2 + H2O -> GM2A + GM3 + N-acetylgalactosamine | lysosome | 3.2.1.52 | HEXB or HEXD or HEXA | -
exo-alpha-sialidase (GM3) | GM3 + H2O -> LacCer pool + N-acetylneuraminate | lysosome | 3.2.1.18 | NEU2 or NEU3 or NEU4 or NEU1 | -
Acylneuraminyl hydrolase | H2O + GM4 -> D-galactosyl-N-acylsphingosine + H+ + N-acetylneuraminate | lysosome | 3.2.1.18 | NEU2 or NEU3 or NEU4 or NEU1 | -
3'-Phosphoadenylylsulfate:galactosylceramide 3'-sulfotransferase | D-galactosyl-N-acylsphingosine + PAPS -> H+ + PAP + sulfatide | lysosome | 2.8.2.11 | GAL3ST1 | -
Sulfatide sulfohydrolase | H2O + sulfatide -> D-galactosyl-N-acylsphingosine + H+ + sulfate | lysosome | 3.1.6.8 | ARSD or ARSA or ARSL | -
galactosylceramidase (D-galactosyl-N-acylsphingosine) | D-galactosyl-N-acylsphingosine + H2O -> ceramide pool + glucose | lysosome | 3.2.1.46 | GALC | -
galactosylceramidase (psychosine) | H2O + psychosine -> galactose + sphingosine | lysosome | 3.2.1.46 | GALC | 8281145
3'-Phosphoadenylylsulfate:galactosylsphingosine sulfotransferase | PAPS + psychosine <-> H+ + PAP + psychosine sulfate | cytosol | 2.8.2.11 | GAL3ST1 | 1330860, 1330860, 1330860, 1330860
UDP-alpha-D-galactose:N-acylsphingosine D-galactosyltransferase | ceramide pool + UDP-galactose -> D-galactosyl-N-acylsphingosine + H+ + UDP | cytosol | 2.4.1.47 | UGT8 | 9125199, 423891, 423891, 423891, 9125199, 9125199
D-galactosyl-N-acylsphingosine to digalactosylceramide conversion | D-galactosyl-N-acylsphingosine + UDP-galactose -> digalactosylceramide + H+ + UDP | cytosol | 2.4.1.- | GLT8D1 or B4GALT7 or B4GALT1 or B4GALT2 or A4GNT or B4GALT6 or GLT8D2 or B4GALT4 or GCNT7 or GBGT1 or B4GALT5 or B4GALT3 or B3GALT2 or B4GALNT2 or MGAT5B or B3GALT1 or B3GALT5 or B3GLCT or POFUT4 or GLT6D1 or B3GNT9 or ALG1L2 | 7930586, 7930586, 7930586
UDP-alpha-D-galactose:N-acylsphingosine D-galactosyltransferase | ceramide pool + UDP-galactose -> D-galactosyl-N-acylsphingosine + H+ + UDP | Golgi apparatus | 2.4.1.47 | UGT8 | 9125199, 423891, 423891, 423891, 9125199, 9125199
D-galactosyl-N-acylsphingosine to digalactosylceramide conversion | D-galactosyl-N-acylsphingosine + UDP-galactose -> digalactosylceramide + H+ + UDP | Golgi apparatus | 2.4.1.- | GLT8D1 or B4GALT7 or POMGNT1 or B4GALT1 or GALNT7 or B4GALT2 or A4GNT or B4GALT6 or PIGZ or GLT8D2 or B4GALT4 or GCNT7 or GBGT1 or B3GNT7 or B4GALT5 or B4GALT3 or B3GALT2 or STT3B or B4GALNT2 or B3GALT1 or POFUT3 or B4GALNT4 or B3GALT5 or FUT4 or POFUT4 or GLT6D1 or B3GNT9 or ALG1L2 | 7930586, 7930586, 7930586
UDP-alpha-D-galactose:N-acylsphingosine D-galactosyltransferase | ceramide pool + UDP-galactose -> D-galactosyl-N-acylsphingosine + H+ + UDP | endoplasmic reticulum | 2.4.1.47 | UGT8 | 9125199, 423891, 423891, 423891, 9125199, 9125199
glucosylceramide pool to LacCer pool conversion | glucosylceramide pool + UDP-galactose -> H+ + LacCer pool + UDP | cytosol | 2.4.1.- | GLT8D1 or B4GALT7 or B4GALT1 or B4GALT2 or A4GNT or B4GALT6 or GLT8D2 or B4GALT4 or GCNT7 or GBGT1 or B4GALT5 or B4GALT3 or B3GALT2 or B4GALNT2 or B3GALT1 or FUT9 or B3GNT3 or B4GALNT4 or B3GALT5 or FUT4 or POFUT4 or GLT6D1 or B3GNT9 or ALG1L2 | 11172001, 11172001, 11172001
N-Acylsphingosine Galactosyltransferase | ceramide pool + UDP-galactose -> D-galactosyl-N-acylsphingosine + H+ + UDP | extracellular | 2.4.1.47 | - | 423891, 9125199
N-Acylsphingosine Galactosyltransferase | ceramide pool + UDP-galactose -> D-galactosyl-N-acylsphingosine + H+ + UDP | nucleus | 2.4.1.47 | - | 423891, 9125199
Galactosylceramide Sulfotransferase | PAPS + psychosine -> H+ + PAP + psychosine sulfate | Golgi apparatus | 2.8.2.11 | GAL3ST1 | 1330860
Galactosylceramide Sulfotransferase | LacCer pool + PAPS -> lactosylceramide sulfate + PAP | Golgi apparatus | 2.8.2.11 | GAL3ST1 | 1330860

Genes: GBA1, SAPCD1, ARSD, ARSA, ARSL, GAL3ST1, GALC, STS, SMPD3, SMPD2, SMPD4, SMPD1, ENPP7, GLA, PSAP, HEXB, HEXD, HEXA, NEU2, NEU3, NEU4, NEU1, LCT, GLB1L, GLB1, TMPPE, GM2A, UGT8, GLT8D1, B4GALT7, B4GALT1, B4GALT2, A4GNT, B4GALT6, GLT8D2, B4GALT4, GCNT7, GBGT1, B4GALT5, B4GALT3, B3GALT2, B4GALNT2, MGAT5B, B3GALT1, B3GALT5, B3GLCT, POFUT4, GLT6D1, B3GNT9, ALG1L2, POMGNT1, GALNT7, PIGZ, B3GNT7, STT3B, POFUT3, B4GALNT4, FUT4, FUT9, B3GNT3

Subsystem: Glycosphingolipid metabolism